Drug metabolism in Escherichia coli 99 0815 (part 1 of 2)
Subsystem of AGORA2 Escherichia coli 99 0815, a genome-scale metabolic model of Escherichia coli 99 0815, version 2.01. It holds 184 reactions and 5 genes.

1. 1-hydroxy S-ibuprofen beta-glucuronidase (1HIBUP_S_GLCAASE)
   1-hydroxy S-ibuprofen-glucuronide + H2O → 1-hydroxy S-ibuprofen + D-glucuronate + H+  (cytosol)
   Genes: 1005433.3.1914_56.peg or 1005433.3.1915_56.peg

2. 1-OH-midazolam-glucuronide beta-glucuronidase (1HMDGLUC_GLCAASE)
   1-OH-midazolam-glucuronide + H2O → 1-OH-midazolam + D-glucuronate  (cytosol)
   Genes: 1005433.3.1914_56.peg or 1005433.3.1915_56.peg

3. 2-hydroxy-atorvastatin-acyl-glucuronide beta-glucuronidase (2HATVACIDGLUC_GLCAASE)
   2-hydroxy-atorvastatin-acyl-glucuronide + H2O → 2-hydroxy-atorvastatin-acid / ortho-hydroxy-atorvastatin acid + D-glucuronate + H+  (cytosol)
   Genes: 1005433.3.1914_56.peg or 1005433.3.1915_56.peg

4. 2-hydroxy-atorvastatin-lactone-glucuronide beta-glucuronidase (2HATVLACGLUC_GLCAASE)
   2-hydroxy-atorvastatin-lactone-glucuronide + H2O → 2-hydroxy-atorvastatin-lactone / ortho-hydroxy-atorvastatin lactone + D-glucuronate  (cytosol)
   Genes: 1005433.3.1914_56.peg or 1005433.3.1915_56.peg

5. 2-hydroxy-S-ibuprofen beta-glucuronidase (2HIBUP_S_GLCAASE)
   2-hydroxy S-ibuprofen-glucuronide + H2O → 2-hydroxy-S-ibuprofen + D-glucuronate + H+  (cytosol)
   Genes: 1005433.3.1914_56.peg or 1005433.3.1915_56.peg

6. 2-Hydroxy Carbamazepine Glucuronide beta-glucuronidase (2OH_CBZ_GLC_GLCAASE)
   2-Hydroxy Carbamazepine Glucuronide + H2O → 2-Hydroxycarbamazepine + D-glucuronate  (cytosol)
   Genes: 1005433.3.1914_56.peg or 1005433.3.1915_56.peg

7. 2-Hydroxymetronidazole Glucuronide beta-glucuronidase (2OH_MTZ_GLC_GLCAASE)
   2-Hydroxymetronidazole Glucuronide + H2O → 2-Hydroxymetronidazole + D-glucuronate  (cytosol)
   Genes: 1005433.3.1914_56.peg or 1005433.3.1915_56.peg

8. 3-hydroxy S-ibuprofen beta-glucuronidase (3HIBUP_S_GLCAASE)
   3-hydroxy S-ibuprofen-glucuronide + H2O → 3-hydroxy S-ibuprofen + D-glucuronate + H+  (cytosol)
   Genes: 1005433.3.1914_56.peg or 1005433.3.1915_56.peg

9. 3-Hydroxy Carbamazepine Glucuronide beta-glucuronidase (3OH_CBZ_GLC_GLCAASE)
   3-Hydroxy Carbamazepine Glucuronide + H2O → 3-Hydroxycarbamazepine + D-glucuronate  (cytosol)
   Genes: 1005433.3.1914_56.peg or 1005433.3.1915_56.peg

10. 3-Hydroxydesloratadine Glucuronide beta-glucuronidase (3OH_DLOR_GLC_GLCAASE)
   3-Hydroxydesloratadine Glucuronide + H2O → 3-Hydroxydesloratadine + D-glucuronate  (cytosol)
   Genes: 1005433.3.1914_56.peg or 1005433.3.1915_56.peg

11. 3-Hydroxy N-Desethylamiodarone Glucuronide (3-Hydroxy_MDEA_Glc) (M15) beta-glucuronidase (3OH_MDEA_GLC_GLCAASE)
   3-Hydroxy N-Desethylamiodarone Glucuronide (3-Hydroxy_MDEA_Glc) (M15) + H2O → 3-Hydroxy N-Desethylamiodarone (3-Hydroxy_MDEA) (M8) + D-glucuronate  (cytosol)
   Genes: 1005433.3.1914_56.peg or 1005433.3.1915_56.peg

12. 3-Hydroxymorphinan O-Glucuronide beta-glucuronidase (3OH_MXN_GLC_GLCAASE)
   3-Hydroxymorphinan O-Glucuronide + H2O → 3-Hydroxymorphinan + D-glucuronate  (cytosol)
   Genes: 1005433.3.1914_56.peg or 1005433.3.1915_56.peg

13. 4-Dehydroxytempol 1-O-Glucuronide beta-glucuronidase (4DH_TPNO_1GLC_GLCAASE)
   4-Dehydroxytempol 1-O-Glucuronide + H2O → 4-Dehydroxytempol + D-glucuronate + H+  (cytosol)
   Genes: 1005433.3.1914_56.peg or 1005433.3.1915_56.peg

14. 4-OH-midazolam-glucuronide beta-glucuronidase (4HMDGLUC_GLCAASE)
   4-OH-midazolam-glucuronide + H2O → 4-OH-midazolam + D-glucuronate  (cytosol)
   Genes: 1005433.3.1914_56.peg or 1005433.3.1915_56.peg

15. 4-Hydroxydiclofenac Glucuronide beta-glucuronidase (4OH_DCF_GLC_GLCAASE)
   4-Hydroxydiclofenac Glucuronide + H2O → 4-Hydroxydiclofenac + D-glucuronate + H+  (cytosol)
   Genes: 1005433.3.1914_56.peg or 1005433.3.1915_56.peg

16. 4-Hydroxybenzyl Ketoprofen Glucuronide beta-glucuronidase (4OH_KP_GLC_GLCAASE)
   4-Hydroxybenzyl Ketoprofen Glucuronide + H2O → 4-Hydroxybenzyl Ketoprofen + D-glucuronate + H+  (cytosol)
   Genes: 1005433.3.1914_56.peg or 1005433.3.1915_56.peg

17. 4-Hydroxy Levamisole Glucuronide beta-glucuronidase (4OH_LEVOLE_GLC_GLCAASE)
   4-Hydroxy Levamisole Glucuronide + H2O → 4-Hydroxy Levamisole (M1) + D-glucuronate  (cytosol)
   Genes: 1005433.3.1914_56.peg or 1005433.3.1915_56.peg

18. 4-Hydroxymethamphetamine Glucuronide beta-glucuronidase (4OH_METH_GLC_GLCAASE)
   4-Hydroxymethamphetamine Glucuronide + H2O → 4-Hydroxymethamphetamine + D-glucuronate + H+  (cytosol)
   Genes: 1005433.3.1914_56.peg or 1005433.3.1915_56.peg

19. 4-Hydroxypropranolol Glucuronide beta-glucuronidase (4OH_PROPL_GLC_GLCAASE)
   4-Hydroxypropranolol Glucuronide + H2O → 4-Hydroxypropanolol + D-glucuronate  (cytosol)
   Genes: 1005433.3.1914_56.peg or 1005433.3.1915_56.peg

20. 4-Hydroxy Triazolam Glucuronide beta-glucuronidase (4OH_TRZ_GLC_GLCAASE)
   4-Hydroxy Triazolam Glucuronide + H2O → 4-Hydroxytriazolam + D-glucuronate  (cytosol)
   Genes: 1005433.3.1914_56.peg or 1005433.3.1915_56.peg

21. 4-Hydroxyvoriconazole Glucuronide beta-glucuronidase (4OH_VCZ_GLC_GLCAASE)
   4-Hydroxyvoriconazole Glucuronide + H2O → 4-Hydroxyvoriconazole + D-glucuronate + H+  (cytosol)
   Genes: 1005433.3.1914_56.peg or 1005433.3.1915_56.peg

22. 5-hydroxy-fluvastatin-glucuronide beta-glucuronidase (5OHFVSGLU_GLCAASE)
   5-hydroxy-fluvastatin-glucuronide + H2O → 5-hydroxy-fluvastatin + D-glucuronate  (cytosol)
   Genes: 1005433.3.1914_56.peg or 1005433.3.1915_56.peg

23. 5-Hydroxy-Sulfapyridine-O-Glucuronide beta-glucuronidase (5OH_SULFP_GLC_GLCAASE)
   5-Hydroxy-Sulfapyridine-O-Glucuronide + H2O → 5-Hydroxy-Sulfapyridine + D-glucuronate + H+  (cytosol)
   Genes: 1005433.3.1914_56.peg or 1005433.3.1915_56.peg

24. 6-beta-OH-gliclazide-glucuronide beta-glucuronidase (6BHGLZGLC_GLCAASE)
   6-beta-OH-gliclazide-glucuronide + H2O → 6-beta-OH-gliclazide + D-glucuronate  (cytosol)
   Genes: 1005433.3.1914_56.peg or 1005433.3.1915_56.peg

25. 6-hydroxy-fluvastatin-glucuronide beta-glucuronidase (6OHFVSGLU_GLCAASE)
   6-hydroxy-fluvastatin-glucuronide + H2O → 6-hydroxy-fluvastatin + D-glucuronate  (cytosol)
   Genes: 1005433.3.1914_56.peg or 1005433.3.1915_56.peg

26. 7-beta-OH-gliclazide beta-glucuronidase (7BHGLZ_GLCAASE)
   7-beta-OH-gliclazide-glucuronide + H2O → 7-beta-OH-gliclazide + D-glucuronate  (cytosol)
   Genes: 1005433.3.1914_56.peg or 1005433.3.1915_56.peg

27. 7-hydroxy-Efavirenz Glucuronide beta-glucuronidase (7OH_EFV_GLC_GLCAASE)
   7-hydroxy-Efavirenz Glucuronide + H2O → 7-hydroxy-Efavirenz + D-glucuronate + H+  (cytosol)
   Genes: 1005433.3.1914_56.peg or 1005433.3.1915_56.peg

28. 8 14-Dihydroxyefavirenz Glucuronide beta-glucuronidase (814DIOH_EFV_GLC_GLCAASE)
   8,14-Dihydroxyefavirenz Glucuronide + H2O → 8,14-Dihydroxyefavirenz + D-glucuronate + H+  (cytosol)
   Genes: 1005433.3.1914_56.peg or 1005433.3.1915_56.peg

29. 8-hydroxy-Efavirenz Glucuronide beta-glucuronidase (8OH_EFV_GLC_GLCAASE)
   8-hydroxy-Efavirenz Glucuronide + H2O → 8-hydroxy-Efavirenz + D-glucuronate + H+  (cytosol)
   Genes: 1005433.3.1914_56.peg or 1005433.3.1915_56.peg

30. 5-aminosalicylic acid acetylation (AC5ASAc)
   5-Aminosalicylic Acid (Mesalamine) + Acetyl-CoA → N-Acetyl-5-Aminosalicylic Acid + CoA  (cytosol)
   Genes: 1005433.3.1751_48.peg or 1005433.3.1752_48.peg

31. Acetaminophen glucuronide beta-glucuronidase (ACMPGLU_GLCAASE)
   Acetaminophen glucuronide + H2O → acetaminophen/ paracetamol + D-glucuronate  (cytosol)
   Genes: 1005433.3.1914_56.peg or 1005433.3.1915_56.peg

32. Acetaminophen Glucuronide beta-glucuronidase (ACMP_GLC_GLCAASE)
   Acetaminophen Glucuronide + H2O → acetaminophen/ paracetamol + D-glucuronate  (cytosol)
   Genes: 1005433.3.1914_56.peg or 1005433.3.1915_56.peg

33. Acetyl 4-Aminobenzoylglycine Glucuronide beta-glucuronidase (AC_AMN_B_GLY_GLC_GLCAASE)
   Acetyl 4-Aminobenzoylglycine Glucuronide + H2O → Acetyl 4-Aminobenzoylglycine + D-glucuronate  (cytosol)
   Genes: 1005433.3.1914_56.peg or 1005433.3.1915_56.peg

34. Glycerone Phosphate Phosphohydrolase (Fostamatinib), periplasmatic (ALKP_R788epp)
   O2 [periplasm] + R788 (Fostamatinib) [periplasm] → CO2 [periplasm] + H+ [cytosol] + phosphate [cytosol] + R406 [periplasm]

35. 4-Hydroxyalprazolam Glucuronide beta-glucuronidase (ALPZ_4OH_GLC_GLCAASE)
   4-Hydroxyalprazolam Glucuronide + H2O → 4-Hydroxyalprazolam + D-glucuronate  (cytosol)
   Genes: 1005433.3.1914_56.peg or 1005433.3.1915_56.peg

36. Alpha-Hydroxyalprazolam Glucuronide beta-glucuronidase (ALPZ_AOH_GLC_GLCAASE)
   Alpha-Hydroxyalprazolam Glucuronide + H2O → Alpha-Hydroxyalprazolam + D-glucuronate  (cytosol)
   Genes: 1005433.3.1914_56.peg or 1005433.3.1915_56.peg

37. Desmethylalfentanil Glucuronide (AM14 Glucuronide) beta-glucuronidase (AM14_GLC_GLCAASE)
   Desmethylalfentanil Glucuronide (AM14 Glucuronide) + H2O → Desmethylalfentanil (AM14) + D-glucuronate + H+  (cytosol)
   Genes: 1005433.3.1914_56.peg or 1005433.3.1915_56.peg

38. AM1c-glucuronide (cyclosporine) beta-glucuronidase (AM1CGLC_GLCAASE)
   AM1c-glucuronide (cyclosporine) + H2O → AM1c (cyclosporine) + D-glucuronate  (cytosol)
   Genes: 1005433.3.1914_56.peg or 1005433.3.1915_56.peg

39. N-(4-Hydroxyphenyl)Propanamide Glucuronide (AM5 Glucuronide) beta-glucuronidase (AM5_GLC_GLCAASE)
   N-(4-Hydroxyphenyl)Propanamide Glucuronide (AM5 Glucuronide) + H2O → N-(4-Hydroxyphenyl)Propanamide (AM5) + D-glucuronate + H+  (cytosol)
   Genes: 1005433.3.1914_56.peg or 1005433.3.1915_56.peg

40. Desmethylnoralfentanil Glucuronide (AM6 Glucuronide) beta-glucuronidase (AM6_GLC_GLCAASE)
   Desmethylnoralfentanil Glucuronide (AM6 Glucuronide) + H2O → Desmethylnoralfentanil (AM6) + D-glucuronate + H+  (cytosol)
   Genes: 1005433.3.1914_56.peg or 1005433.3.1915_56.peg

41. Carboxylamiodarone Glucuronide (M19) beta-glucuronidase (AMIO_C_GLC_GLCAASE)
   Carboxylamiodarone Glucuronide (M19) + H2O → Carboxylamiodarone (M12) + D-glucuronate + H+  (cytosol)
   Genes: 1005433.3.1914_56.peg or 1005433.3.1915_56.peg

42. Amiodarone Glucuronide (M16) beta-glucuronidase (AMIO_GLC_GLCAASE)
   Amiodarone Glucuronide (M16) + H2O → Amiodarone + D-glucuronate + H+  (cytosol)
   Genes: 1005433.3.1914_56.peg or 1005433.3.1915_56.peg

43. Amantadine M6 Glucuronide beta-glucuronidase (AMNTD_M6_GLC_GLCAASE)
   Amantadine M6 Glucuronide + H2O → Oxidation Product Of M3 M6 + D-glucuronate  (cytosol)
   Genes: 1005433.3.1914_56.peg or 1005433.3.1915_56.peg

44. 4-Aminobenzoylglycine Glucuronide beta-glucuronidase (AMN_B_GLY_GLC_GLCAASE)
   4-Aminobenzoylglycine Glucuronide + H2O → 4-Aminobenzoylglycine + D-glucuronate  (cytosol)
   Genes: 1005433.3.1914_56.peg or 1005433.3.1915_56.peg

45. atorvastatin-acyl-glucuronide / G2 beta-glucuronidase (ATVACYLGLUC_GLCAASE)
   atorvastatin-acyl-glucuronide / G2 → atorvastatin-lactone + D-glucuronate  (cytosol)
   Genes: 1005433.3.1914_56.peg or 1005433.3.1915_56.peg

46. atorvastatin-ether-glucuronide -G1 beta-glucuronidase (ATVETHGLUC_GLCAASE)
   atorvastatin-ether-glucuronide -G1 + 2 H2O → atorvastatin-acid + 2 D-glucuronate  (cytosol)
   Genes: 1005433.3.1914_56.peg or 1005433.3.1915_56.peg

47. atorvastatin-lactone-ether-glucuronide / G3 beta-glucuronidase (ATVLACGLUC_GLCAASE)
   atorvastatin-lactone-ether-glucuronide / G3 + H2O → atorvastatin-lactone + D-glucuronate  (cytosol)
   Genes: 1005433.3.1914_56.peg or 1005433.3.1915_56.peg

48. Bis-(P-Hydroxy-Phenyl)-Pyridyl-2-Methane Glucuronide beta-glucuronidase (BHPM_GLC_GLCAASE)
   Bis-(P-Hydroxy-Phenyl)-Pyridyl-2-Methane Glucuronide + H2O → (Bis-(P-Hydroxyphenyl)-Pyridyl-2-Methane + D-glucuronate + H+  (cytosol)
   Genes: 1005433.3.1914_56.peg or 1005433.3.1915_56.peg

49. BILR M10 beta-glucuronidase (BILR_M10_GLCAASE)
   BILR M10 + H2O → BILR 355 + D-glucuronate + H+  (cytosol)
   Genes: 1005433.3.1914_56.peg or 1005433.3.1915_56.peg

50. BILR M12 beta-glucuronidase (BILR_M12_GLCAASE)
   BILR M12 + H2O → BILR M7 + D-glucuronate + H+  (cytosol)
   Genes: 1005433.3.1914_56.peg or 1005433.3.1915_56.peg

51. BILR M15 beta-glucuronidase (BILR_M15_GLCAASE)
   BILR M15 + H2O → BILR M14 + D-glucuronate + H+  (cytosol)
   Genes: 1005433.3.1914_56.peg or 1005433.3.1915_56.peg

52. BILR M16 beta-glucuronidase (BILR_M16_GLCAASE)
   BILR M16 + H2O → BILR 355 + D-glucuronate + H+  (cytosol)
   Genes: 1005433.3.1914_56.peg or 1005433.3.1915_56.peg

53. Bosentan Glucuronide beta-glucuronidase (BSN_GLC_GLCAASE)
   Bosentan Glucuronide + H2O → Bosentan + D-glucuronate + H+  (cytosol)
   Genes: 1005433.3.1914_56.peg or 1005433.3.1915_56.peg

54. Benzoic Acid Glucuronide beta-glucuronidase (BZ_GLC_GLCAASE)
   Benzoic Acid Glucuronide + H2O → benzoate + D-glucuronate + H+  (cytosol)
   Genes: 1005433.3.1914_56.peg or 1005433.3.1915_56.peg

55. Chloramphenicol Microbiota nitroreduction, periplasmatic (CAP_NRepp)
   Chloramphenicol [periplasm] + H+ [cytosol] + NADPH [cytosol] ⇌ H2O [cytosol] + NADP+ [cytosol] + Nitrosochloramphenicol [periplasm]

56. S-carboxy ibuprofen beta-glucuronidase (CARIBUP_S_GLCAASE)
   S-carboxy ibuprofen glucuronide + H2O → S-carboxy ibuprofen + D-glucuronate + H+  (cytosol)
   Genes: 1005433.3.1914_56.peg or 1005433.3.1915_56.peg

57. Carbamazepine Glucuronide beta-glucuronidase (CBZ_GLC_GLCAASE)
   Carbamazepine Glucuronide + H2O → Carbamazepine + D-glucuronate  (cytosol)
   Genes: 1005433.3.1914_56.peg or 1005433.3.1915_56.peg

58. Cytochrome Cbb3 oxidase (Ubiquinol), periplasmatic (CCOuqpp)
   4 H+ [cytosol] + 0.5 O2 [cytosol] + Ubiquinol-8 [cytosol] → H2O [cytosol] + 4 H+ [periplasm] + Ubiquinone-8 [cytosol]

59. CD6168 Glucuronide beta-glucuronidase (CD6168_GLC_GLCAASE)
   CD6168 Glucuronide + H2O → CD6168 + D-glucuronate + 2 H+  (cytosol)
   Genes: 1005433.3.1914_56.peg or 1005433.3.1915_56.peg

60. Chloramphenicol 3-Glucuronide beta-glucuronidase (CHLPHNCL_GLC_GLCAASE)
   Chloramphenicol 3-Glucuronide + H2O → Chloramphenicol + D-glucuronate  (cytosol)
   Genes: 1005433.3.1914_56.peg or 1005433.3.1915_56.peg

61. Carboxycelecoxib Glucuronide beta-glucuronidase (CLCXB_C_GLC_GLCAASE)
   Carboxycelecoxib Glucuronide + H2O → Carboxycelecoxib + D-glucuronate + H+  (cytosol)
   Genes: 1005433.3.1914_56.peg or 1005433.3.1915_56.peg

62. Celecoxib Glucuronide beta-glucuronidase (CLCXB_GLC_GLCAASE)
   Celecoxib Glucuronide + H2O → Celecoxib + D-glucuronate  (cytosol)
   Genes: 1005433.3.1914_56.peg or 1005433.3.1915_56.peg

63. Clopidogrel Acyl-Beta-D-Glucuronide beta-glucuronidase (CLOBI_GLC_GLCAASE)
   Clopidogrel Acyl-Beta-D-Glucuronide + H2O → Clopidogrel Carboxylic Acid + D-glucuronate  (cytosol)
   Genes: 1005433.3.1914_56.peg or 1005433.3.1915_56.peg

64. cerivastatin-M1-glucuronide beta-glucuronidase (CVM1GLUC_GLCAASE)
   cerivastatin-M1-glucuronide + H2O → cerivastatin-M1 + D-glucuronate  (cytosol)
   Genes: 1005433.3.1914_56.peg or 1005433.3.1915_56.peg

65. cerivastatin-M23-glucuronide beta-glucuronidase (CVM23GLUC_GLCAASE)
   cerivastatin-M23-glucuronide + H2O → cerivastatin-M23 + D-glucuronate  (cytosol)
   Genes: 1005433.3.1914_56.peg or 1005433.3.1915_56.peg

66. Clonazepam Microbiota nitroreduction, periplasmatic (CZP_NRepp)
   Clonazepam [periplasm] + 3 H+ [cytosol] + 3 NADPH [cytosol] ⇌ 7-Aminoclonazepam [periplasm] + 2 H2O [cytosol] + 3 NADP+ [cytosol]

67. Deaminated Amiodarone Glucuronide (M14) beta-glucuronidase (DAA_GLC_GLCAASE)
   Deaminated Amiodarone Glucuronide (M14) + H2O → Deaminated Amiodarone (M5) + D-glucuronate  (cytosol)
   Genes: 1005433.3.1914_56.peg or 1005433.3.1915_56.peg

68. Diclofenac Acyl Glucuronide beta-glucuronidase (DCF_GLC_GLCAASE)
   Diclofenac Acyl Glucuronide + H2O → Diclofenac + D-glucuronate + H+  (cytosol)
   Genes: 1005433.3.1914_56.peg or 1005433.3.1915_56.peg

69. Di-N-Desethylamiodarone Glucuronide Conjugate (DDEA_Glc) beta-glucuronidase (DDEA_GLC_GLCAASE)
   Di-N-Desethylamiodarone Glucuronide Conjugate (DDEA_Glc) + H2O → Di-N-Desethylamiodarone (DDEA) + D-glucuronate  (cytosol)
   Genes: 1005433.3.1914_56.peg or 1005433.3.1915_56.peg

70. Desmethylastemozole Glucuronide beta-glucuronidase (DES_ASTZL_GLC_GLCAASE)
   Desmethylastemozole Glucuronide + H2O → Desmethylastemizole + D-glucuronate  (cytosol)
   Genes: 1005433.3.1914_56.peg or 1005433.3.1915_56.peg

71. Digoxin 16-Glucuronide beta-glucuronidase (DIGOXIN_GLC_GLCAASE)
   Digoxin 16-Glucuronide + H2O → Digoxin + D-glucuronate + H+  (cytosol)
   Genes: 1005433.3.1914_56.peg or 1005433.3.1915_56.peg

72. Deleobuvir Glucuronide beta-glucuronidase (DLB_GLC_GLCAASE)
   Deleobuvir Glucuronide + H2O → Deleobuvir + D-glucuronate + 2 H+  (cytosol)
   Genes: 1005433.3.1914_56.peg or 1005433.3.1915_56.peg

73. Donepezil Metabolite M11 beta-glucuronidase (DNPZ_M11_GLCAASE)
   Donepezil Metabolite M11 + H2O → 6-O-Desmethyldonepezil + D-glucuronate  (cytosol)
   Genes: 1005433.3.1914_56.peg or 1005433.3.1915_56.peg

74. Donepezil Metabolite M12 beta-glucuronidase (DNPZ_M12_GLCAASE)
   Donepezil Metabolite M12 + H2O → 5-O-Desmethyl Donepezil + D-glucuronate  (cytosol)
   Genes: 1005433.3.1914_56.peg or 1005433.3.1915_56.peg

75. Donepezil Metabolite M13 beta-glucuronidase (DNPZ_M13_GLCAASE)
   Donepezil Metabolite M13 + H2O → Donepezil Metabolite M9 + D-glucuronate  (cytosol)
   Genes: 1005433.3.1914_56.peg or 1005433.3.1915_56.peg

76. Donepezil Metabolite M14 beta-glucuronidase (DNPZ_M14_GLCAASE)
   Donepezil Metabolite M14 + H2O → Donepezil Metabolite M9 + D-glucuronate  (cytosol)
   Genes: 1005433.3.1914_56.peg or 1005433.3.1915_56.peg

77. Etravarine Dihydroxylated Glucuronide beta-glucuronidase (DOH_ETR_GLC_GLCAASE)
   Etravarine Dihydroxylated Glucuronide + H2O → Etravarine Dihydroxylated (M4, M5, M6) + D-glucuronate + H+  (cytosol)
   Genes: 1005433.3.1914_56.peg or 1005433.3.1915_56.peg

78. Dihydroxyvoriconazole Glucuronide beta-glucuronidase (DOH_VCZ_GLC_GLCAASE)
   Dihydroxyvoriconazole Glucuronide + H2O → Dihydroxyvoriconazole + D-glucuronate + H+  (cytosol)
   Genes: 1005433.3.1914_56.peg or 1005433.3.1915_56.peg

79. Dextrorphan O-Glucuronide beta-glucuronidase (DXO_GLC_GLCAASE)
   Dextrorphan O-Glucuronide + H2O → Dextrorphan + D-glucuronate + H+  (cytosol)
   Genes: 1005433.3.1914_56.peg or 1005433.3.1915_56.peg

80. Efavirenz Glucuronide beta-glucuronidase (EFV_GLC_GLCAASE)
   Efavirenz Glucuronide + H2O → Efavirenz + D-glucuronate + H+  (cytosol)
   Genes: 1005433.3.1914_56.peg or 1005433.3.1915_56.peg

81. Eltrombopag Glucuronide (M2) beta-glucuronidase (ELTR_GLC_GLCAASE)
   Eltrombopag Glucuronide (M2) + H2O → Eltrombopag + D-glucuronate + H+  (cytosol)
   Genes: 1005433.3.1914_56.peg or 1005433.3.1915_56.peg

82. Eltrombopag M4 (Glucuronide Conjugate) beta-glucuronidase (ELTR_M4_GLCAASE)
   Eltrombopag M4 (Glucuronide Conjugate) + H2O → D-glucuronate + H+ + Sb_Y (Intermediate Of M4)  (cytosol)
   Genes: 1005433.3.1914_56.peg or 1005433.3.1915_56.peg

83. Estradiol-17-glucuronide beta-glucuronidase (ESTRADIOLGLC_GLCAASE)
   17beta-estradiol 3-glucosiduronic acid + H2O → Estradiol c + D-glucuronate + H+  (cytosol)
   Genes: 1005433.3.1914_56.peg or 1005433.3.1915_56.peg

84. Estriol-16-glucuronide beta-glucuronidase (ESTRIOLGLC_GLCAASE)
   16-Glucuronide-estriol + H2O → Estriol c + D-glucuronate + H+  (cytosol)
   Genes: 1005433.3.1914_56.peg or 1005433.3.1915_56.peg

85. Estrone-3-glucuronide beta-glucuronidase (ESTRONEGLC_GLCAASE)
   estrone 3-glucosiduronic acid + H2O → Estrone cytosol + D-glucuronate + H+  (cytosol)
   Genes: 1005433.3.1914_56.peg or 1005433.3.1915_56.peg

86. Ezetimibe Glucuronide beta-glucuronidase (EZTMB_GLC_GLCAASE)
   Ezetimibe Glucuronide + H2O → Ezetimibe + D-glucuronate  (cytosol)
   Genes: 1005433.3.1914_56.peg or 1005433.3.1915_56.peg

87. Cytosine Deaminase (5-Fluorocytosine) (FCSND)
   5-Fluorocytosine + H2O + H+ → 5-Fluorouracil + Ammonium  (cytosol)
   Genes: 1005433.3.425.peg

88. Cytosine Deaminase (5-Fluorocytosine), periplasmatic (FCSNDepp)
   5-Fluorocytosine + H2O + H+ → 5-Fluorouracil + Ammonium  (periplasm)

89. fluvstatin-glucuronide beta-glucuronidase (FVSGLUC_GLCAASE)
   fluvstatin-glucuronide + H2O → fluvastatin + D-glucuronate  (cytosol)
   Genes: 1005433.3.1914_56.peg or 1005433.3.1915_56.peg

90. des-isopropyl-dihydro-fluvastatin-tetranor-glucuronide beta-glucuronidase (FVSTETGLU_GLCAASE)
   des-isopropyl-dihydro-fluvastatin-tetranor-glucuronide + H2O → des-isopropyl-dihydro-fluvastatin-tetranor + D-glucuronate  (cytosol)
   Genes: 1005433.3.1914_56.peg or 1005433.3.1915_56.peg

91. Galantamine Glucuronide beta-glucuronidase (GLTMN_GLC_GLCAASE)
   Galantamine Glucuronide + H2O → D-glucuronate + Galantamine  (cytosol)
   Genes: 1005433.3.1914_56.peg or 1005433.3.1915_56.peg

92. Gemfibrozil 1-O-Beta-Glucuronide beta-glucuronidase (GMFL_GLC_GLCAASE)
   Gemfibrozil 1-O-Beta-Glucuronide + H2O → D-glucuronate + Gemfibrozil + H+  (cytosol)
   Genes: 1005433.3.1914_56.peg or 1005433.3.1915_56.peg

93. M3 Glucuronide beta-glucuronidase (GMFL_MIII_GLC_GLCAASE)
   M3 Glucuronide + H2O → D-glucuronate + Gemfibrozil M3 (Benzoic Acid Metabolite) + H+  (cytosol)
   Genes: 1005433.3.1914_56.peg or 1005433.3.1915_56.peg